KBase model GCF_000175575.2: Methane metabolism
Organism: Acidithiobacillus caldus ATCC 51756
3 reactions and 9 genes.
The model file names no subsystems; reactions are grouped by the subsystem or pathway that their identifiers have in BiGG, VMH, KEGG or MetaCyc, so a group may be only a fragment of its pathway.

1. D-Fructose-1,6-bisphosphate 1-phosphohydrolase, EC 3.1.3.11
   H2O + D-fructose-1,6-bisphosphate -> Phosphate + D-fructose-6-phosphate  (cytosol)
   Genes: ACAty_RS00330 or ACAty_RS13560

2. D-fructose-1,6-bisphosphate D-glyceraldehyde-3-phosphate-lyase (glycerone-phosphate-forming), EC 4.1.2.13
   D-fructose-1,6-bisphosphate <-> Glycerone-phosphate + Glyceraldehyde3-phosphate  (cytosol)
   Genes: ACAty_RS00355 or ACAty_RS06430

3. Coenzyme B:coenzyme M:methanophenazine oxidoreductase, EC 1.8.98.1
   H+ + CoM-S-S-CoB + Dihydromethanophenazine -> CoM + HTP + Methanophenazine  (cytosol)
   Genes: ACAty_RS10945 or (ACAty_RS10970 and ACAty_RS10950) or (ACAty_RS10960 and ACAty_RS11820)

Genes: ACAty_RS00330, ACAty_RS13560, ACAty_RS00355, ACAty_RS06430, ACAty_RS10945, ACAty_RS10970, ACAty_RS10950, ACAty_RS10960, ACAty_RS11820